One subsystem of EMBL GEMs Streptococcus cristatus AS 1 3089, a genome-scale metabolic model of Streptococcus cristatus AS 1 3089: 8 reactions and 3 genes.
The model file names no subsystems; reactions are grouped by the subsystem or pathway that their identifiers have in BiGG, VMH, KEGG or MetaCyc, so a group may be only a fragment of its pathway.

reaction | equation | compartment | EC | gene rule | PMID
3  nucleotidase  3  AMP | H2O + 3'-AMP → Adenosine + Phosphate | cytosol | 3.1.3.6 | WP_015604616.1 | -
NAD kinase  GTP | GTP + NAD+ → GDP + H+ + NADP+ | cytosol | 2.7.1.23 | WP_095666420.1 | -
NAD kinase  dATP | DATP + NAD+ → DADP + H+ + NADP+ | cytosol | 2.7.1.23 | WP_095666420.1 | -
NAD kinase  dGTP | DGTP + NAD+ → DGDP + H+ + NADP+ | cytosol | 2.7.1.23 | WP_095666420.1 | -
NAD kinase  dCTP | DCTP + NAD+ → DCDP + H+ + NADP+ | cytosol | 2.7.1.23 | WP_095666420.1 | -
NAD kinase  dTTP | DTTP + NAD+ → DTDP + H+ + NADP+ | cytosol | 2.7.1.23 | WP_095666420.1 | -
Phosphoribosylaminoimidazole synthetase | ATP + 2-(Formamido)-N1-(5-phospho-D-ribosyl)acetamidine → ADP + 5-amino-1-(5-phospho-D-ribosyl)imidazole + H+ + Phosphate | cytosol | 6.3.3.1 | WP_015605802.1 | -
Uricase | 2 H2O + O2 + Urate → Allantoin + CO2 + Hydrogen peroxide | cytosol | 1.7.3.3 | - | -

Genes: WP_015604616.1, WP_095666420.1, WP_015605802.1

Subsystem: Nucleotides and nucleic acids